One subsystem of NaH2_transposed_filled_constrained (YahyaFarooqi/AntiGEM), a genome-scale metabolic model of Bacillus subtilis subsp. subtilis str. 168: 5 reactions and 4 genes.
The model file names no subsystems; reactions are grouped by the subsystem or pathway that their identifiers have in BiGG, VMH, KEGG or MetaCyc, so a group may be only a fragment of its pathway.

1. Ribulose 5-phosphate 3-epimerase, EC 5.1.3.1
   D-Xylulose 5-phosphate → D-Ribulose 5-phosphate  (cytosol)
   Genes: rpe [BSU15790]

2. Ribose-5-phosphate isomerase, EC 5.3.1.6
   D-Ribulose 5-phosphate → Alpha-D-Ribose 5-phosphate  (cytosol)
   Genes: rpiB [BSU36920]

3. Transaldolase, EC 2.2.1.2
   D-Erythrose 4-phosphate + D-Fructose 6-phosphate → Glyceraldehyde 3-phosphate + Sedoheptulose 7-phosphate  (cytosol)
   Genes: tal [BSU37110]

4. Transketolase, EC 2.2.1.1
   Glyceraldehyde 3-phosphate + Sedoheptulose 7-phosphate → Alpha-D-Ribose 5-phosphate + D-Xylulose 5-phosphate  (cytosol)
   Genes: tktA [BSU17890]

5. Transketolase, EC 2.2.1.1
   D-Fructose 6-phosphate + Glyceraldehyde 3-phosphate → D-Erythrose 4-phosphate + D-Xylulose 5-phosphate  (cytosol)
   Genes: tktA [BSU17890]

Subsystem: Pentose phosphate pathway